Reactions with no subsystem in Lactobacillus hamsteri DSM 5661 = JCM 6256 (part 1 of 2)
Subsystem of Lactobacillus hamsteri DSM 5661 = JCM 6256 (Tjmoutinho/Lactobacillus), a genome-scale metabolic model of Lactobacillus hamsteri DSM 5661 = JCM 6256. It holds 246 reactions and 178 genes.

- 24 CDPglycerol + Diglucosyl-1,2 diisohexadecanoylglycerol <-> 24 CMP + 24 H+ + Isohexadecanoyllipoteichoic acid (n=24), linked, unsubstituted in the cytosol. isohexadecanoyl-lipoteichoic acid synthesis (n=24), linked, unsubstituted (EC 2.7.8.12), encoded by 1423754_._3_._peg_._771.
- 24 ATP + 24 D-Alanine + Isohexadecanoyllipoteichoic acid (n=24), linked, unsubstituted -> 24 PPi + 24 AMP + 48 H+ + Isohexadecanoyllipoteichoic acid (n=24), linked, D-alanine substituted in the cytosol. isohexadecanoyl-lipoteichoic acid synthesis (n=24), unlinked, D-alanine substituted, encoded by 1423754_._3_._peg_._1221.
- 24 UDP-glucose + Isohexadecanoyllipoteichoic acid (n=24), linked, unsubstituted <-> 24 UDP + Isohexadecanoyllipoteichoic acid (n=24), linked, glucose substituted in the cytosol. isohexadecanoyl-lipoteichoic acid synthesis (n=24), linked, glucose substituted (EC 2.4.1.52), encoded by 1423754_._3_._peg_._767.
- -> DNA replication in the cytosol. DNA replication, encoded by (1423754_._3_._peg_._1022 or 1423754_._3_._peg_._1769) and (1423754_._3_._peg_._487 or 1423754_._3_._peg_._624) and (1423754_._3_._peg_._65 or 1423754_._3_._peg_._998) and 1423754_._3_._peg_._1014 and 1423754_._3_._peg_._1015 and 1423754_._3_._peg_._1033 and 1423754_._3_._peg_._1042 and 1423754_._3_._peg_._1043 and 1423754_._3_._peg_._1090 and 1423754_._3_._peg_._1113 and 1423754_._3_._peg_._1565 and 1423754_._3_._peg_._1613 and 1423754_._3_._peg_._1619 and 1423754_._3_._peg_._308 and 1423754_._3_._peg_._626 and 1423754_._3_._peg_._627 and 1423754_._3_._peg_._630 and 1423754_._3_._peg_._631 and 1423754_._3_._peg_._776.
- 41.2914 ATP + 0.00793966 NAD + 0.00793966 NADP + 0.00793966 CoA + 0.00793966 FAD + 0.00793966 Pyridoxal phosphate + 0.00793966 S-Adenosyl-L-methionine + 0.261005 L-Glutamate + 0.00793966 Heme + 0.00793966 Mn2+ + 0.409331 Glycine + 0.00793966 Zn2+ + 0.267561 L-Alanine + 0.0424026 GTP + 0.323695 L-Lysine + 0.148326 L-Aspartate + 0.00793966 GSH + 0.00793966 Sulfate + 0.193398 L-Arginine + 0.0261242 CTP + 0.261005 L-Glutamine + 0.216753 L-Serine + 0.00793966 TPP + 0.00793966 Cu2+ + 0.113498 L-Methionine + 0.0282247 UTP + 0.00793966 Ca2+ + 0.0544956 L-Tryptophan + 0.176189 L-Phenylalanine + 41.257 H+ + 0.11104 L-Tyrosine + 0.056954 L-Cysteine + 0.00793966 Tetrahydrofolate + 0.00793966 Cl- + 0.34746 L-Leucine + 0.0174516 dATP + 0.00793966 Putrescine + 0.0819482 L-Histidine + 0.161028 L-Proline + 0.148326 L-Asparagine + 0.00793966 Co2+ + 0.307716 L-Valine + 0.186842 L-Threonine + 0.00793966 Calomide + 0.00793966 10-Formyltetrahydrofolate + 0.00793966 K+ + 0.00793966 Riboflavin + 0.00942595 dGTP + 0.00793966 Mg + 0.00793966 Spermidine + 0.270429 L-Isoleucine + 0.00793966 5-Methyltetrahydrofolate + 0.00942595 dCTP + 0.0174516 TTP + 0.00793966 Siroheme + 0.00180606 Bactoprenyl diphosphate + 0.00793966 Fe2+ + 0.00793966 fe3 + 0.00180606 tcam + 0.00793966 ACP + 0.00793966 2-Demethylmenaquinone 8 + 0.00793966 Menaquinone 8 + 0.00858713 phosphatidylethanolamine dioctadecanoyl + 0.00858713 Phosphatidylglycerol dioctadecanoyl + 0.00793966 Ubiquinone-8 + 0.00180606 Peptidoglycan polymer (n subunits) + 0.00180606 glycerol teichoic acid (n=45), linked, unsubstituted + 0.00180606 glycerol teichoic acid (n=45), linked, D-ala substituted + 0.00180606 glycerol teichoic acid (n=45), linked, glucose substituted + 0.00858713 Diisoheptadecanoylphosphatidylethanolamine + 0.00858713 Dianteisoheptadecanoylphosphatidylethanolamine + 0.00858713 Diisoheptadecanoylphosphatidylglycerol + 0.00858713 Dianteisoheptadecanoylphosphatidylglycerol + 0.00180606 Stearoyllipoteichoic acid (n=24), linked, unsubstituted + 0.00180606 Isoheptadecanoyllipoteichoic acid (n=24), linked, unsubstituted + 0.00180606 Anteisoheptadecanoyllipoteichoic acid (n=24), linked, unsubstituted + 0.00180606 Stearoyllipoteichoic acid (n=24), linked, glucose substituted + 0.00180606 Isoheptadecanoyllipoteichoic acid (n=24), linked, glucose substituted + 0.00180606 Anteisoheptadecanoyllipoteichoic acid (n=24), linked, glucose substituted + 0.00180606 Stearoyllipoteichoic acid (n=24), linked, N-acetyl-D-glucosamine + 0.00180606 Isoheptadecanoyllipoteichoic acid (n=24), linked, N-acetyl-D-glucosamine + 0.00180606 Anteisoheptadecanoyllipoteichoic acid (n=24), linked, N-acetyl-D-glucosamine + 0.00180606 Stearoyllipoteichoic acid (n=24), linked, D-alanine substituted + 0.00180606 Isoheptadecanoyllipoteichoic acid (n=24), linked, D-alanine substituted + 0.00180606 Anteisoheptadecanoyllipoteichoic acid (n=24), linked, D-alanine substituted + 0.00858713 Stearoylcardiolipin (B. subtilis) + 0.00858713 Isoheptadecanoylcardiolipin (B. subtilis) + 0.00858713 Anteisoheptadecanoylcardiolipin (B. subtilis) + Protein biosynthesis + DNA replication + RNA transcription -> 45.354 H2O + 41.257 ADP + 41.2491 Phosphate + 0.184901 PPi + 0.00793966 Dimethylbenzimidazole + 0.00793966 Cobinamide + Biomass + 0.00793966 apo-ACP + 0.00722423 Peptidoglycan polymer (n-1 subunits) in the cytosol. GramPositiveBiomass auto biomass, no gene assigned.
- Undecaprenyl-diphospho-N-acetylmuramoyl--N-acetylglucosamine-L-ala-D-glu-meso-2-6-diaminopimeloyl-D-ala-D-ala + Peptidoglycan polymer (n-1 subunits) <-> Bactoprenyl diphosphate + Peptidoglycan polymer (n subunits) in the cytosol. Peptidoglycan subunit synthesis, encoded by 1423754_._3_._peg_._1507 or 1423754_._3_._peg_._1546.
- Prenol-45n teichoic acid-glucose substituted + Peptidoglycan polymer (n-1 subunits) -> H+ + Undecaprenylphosphate + glycerol teichoic acid (n=45), linked, glucose substituted in the cytosol. Teichoic acid (glucose substituted) export (EC 3.6.3.40), no gene assigned.
- Prenol-45n teichoic acid-alanine substituted + Peptidoglycan polymer (n-1 subunits) -> H+ + Undecaprenylphosphate + glycerol teichoic acid (n=45), linked, D-ala substituted in the cytosol. Teichoic acid (D-alanine substituted) export (EC 3.6.3.40), no gene assigned.
- Prenol-45n teichoic acid + Peptidoglycan polymer (n-1 subunits) -> H+ + Undecaprenylphosphate + glycerol teichoic acid (n=45), linked, unsubstituted in the cytosol. Teichoic acid (unsubstituted) export (EC 3.6.3.40), no gene assigned.
- H2O + gly-asp-L <-> Glycine + L-Aspartate in the cytosol. aminopeptidase (EC 3.4.13.18), encoded by 1423754_._3_._peg_._1407 or 1423754_._3_._peg_._1125.
- H2O + Gly-Phe <-> Glycine + L-Phenylalanine in the cytosol. Gly-Phe aminopeptidase (EC 3.4.11.2), encoded by 1423754_._3_._peg_._1407 or 1423754_._3_._peg_._1125.
- H2O + L-alanylglycine <-> Glycine + L-Alanine in the cytosol. aminopeptidase (EC 3.4.13.18), encoded by 1423754_._3_._peg_._1407 or 1423754_._3_._peg_._1125.
- H2O + Gly-Tyr <-> Glycine + L-Tyrosine in the cytosol. Gly-Try aminopeptidase (EC 3.4.11.2), encoded by 1423754_._3_._peg_._1407 or 1423754_._3_._peg_._1125.
- H2O + Gly-Gln <-> Glycine + L-Glutamine in the cytosol. aminopeptidase (EC 3.4.13.18), encoded by 1423754_._3_._peg_._1407 or 1423754_._3_._peg_._1125.
- H2O + Gly-Cys <-> Glycine + L-Cysteine in the cytosol. Gly-Cys aminopeptidase (EC 3.4.11.2), encoded by 1423754_._3_._peg_._1407 or 1423754_._3_._peg_._1125.
- H2O + gly-glu-L <-> L-Glutamate + Glycine in the cytosol. methionyl aminopeptidase, encoded by 1423754_._3_._peg_._1407 or 1423754_._3_._peg_._1125.
- ATP + L-Glutamate + 10-Formyltetrahydrofolate -> ADP + Phosphate + H+ + 10-Formyl-THF-L-glutamate in the cytosol. 10-Formyltetrahydrofolate:L-glutamate ligase (ADP-forming) (EC 6.3.2.12, 6.3.2.17), encoded by 1423754_._3_._peg_._357 and 1423754_._3_._peg_._357.
- H2O + ala-L-glu-L <-> L-Glutamate + L-Alanine in the cytosol. methionyl aminopeptidase, encoded by 1423754_._3_._peg_._1407 or 1423754_._3_._peg_._1125.
- 2-Oxoglutarate + 4-Hydroxy-L-glutamate <-> L-Glutamate + 4-Hydroxy-2-oxoglutarate in the cytosol. 4-Hydroxy-L-glutamate:2-oxoglutarate aminotransferase (EC 2.6.1.23), encoded by 1423754_._3_._peg_._211.
- ATP + L-Glutamate + H+ <-> ADP + L-Glutamyl 1-phosphate in the cytosol. ATP:L-glutamate 1-phosphotransferase (EC 2.7.2.13), encoded by 1423754_._3_._peg_._856.
- H2O + ala-L-Thr-L <-> L-Alanine + L-Threonine in the cytosol. methionyl aminopeptidase, encoded by 1423754_._3_._peg_._1407 or 1423754_._3_._peg_._1125.
- H2O + Ala-Gln <-> L-Alanine + L-Glutamine in the cytosol. aminopeptidase (EC 3.4.13.18), encoded by 1423754_._3_._peg_._1407 or 1423754_._3_._peg_._1125.
- H2O + ala-L-asp-L <-> L-Alanine + L-Aspartate in the cytosol. aminopeptidase (EC 3.4.13.18), encoded by 1423754_._3_._peg_._1407 or 1423754_._3_._peg_._1125.
- H2O + Ala-His <-> L-Alanine + L-Histidine in the cytosol. aminopeptidase (EC 3.4.13.18), encoded by 1423754_._3_._peg_._1407 or 1423754_._3_._peg_._1125.
- H2O + H+ + met-L-ala-L <-> L-Alanine + L-Methionine in the cytosol. methionyl aminopeptidase, encoded by 1423754_._3_._peg_._1407 or 1423754_._3_._peg_._1125.
- H2O + Gly-Met <-> Glycine + L-Methionine in the cytosol. aminopeptidase (EC 3.4.13.18), encoded by 1423754_._3_._peg_._1407 or 1423754_._3_._peg_._1125.
- H2O + Gly-Leu <-> Glycine + L-Leucine in the cytosol. Gly-Leu aminopeptidase (EC 3.4.11.2), encoded by 1423754_._3_._peg_._1407 or 1423754_._3_._peg_._1125.
- H2O + Glycodeoxycholate <-> Glycine + Deoxycholate in the cytosol. Glycodeoxycholate amidohydrolase (EC 3.5.1.24), encoded by 1423754_._3_._peg_._179 or 1423754_._3_._peg_._1792 or 1423754_._3_._peg_._775.
- H2O + gly-asn-L <-> Glycine + L-Asparagine in the cytosol. methionyl aminopeptidase, encoded by 1423754_._3_._peg_._1407 or 1423754_._3_._peg_._1125.
- H2O + Taurodeoxycholate <-> Taurine + Deoxycholate in the cytosol. Taurodeoxycholate amidohydrolase (EC 3.5.1.24), encoded by 1423754_._3_._peg_._179 or 1423754_._3_._peg_._1792 or 1423754_._3_._peg_._775.
- ATP + L-Tyrosine + L-Cysteine + 1-deoxy-D-xylulose5-phosphate -> H2O + CO2 + PPi + AMP + L-Alanine + 2 H+ + 4-Methyl-5--2-phosphoethyl-thiazole + 4-Hydroxy-benzylalcohol in the cytosol. thiazole phosphate synthesis, encoded by 1423754_._3_._peg_._137.
- ATP + Guanidinoethyl methyl phosphate <-> ADP + H+ + N'-Phosphoguanidinoethyl methyl phosphate in the cytosol. ATP:guanidinoethyyl-methyl-phosphate phosphotransferase (EC 2.7.3.7), encoded by 1423754_._3_._peg_._103.
- ATP + H+ + ribose-5-phosphate <-> ADP + Ribose 1,5-bisphosphate in the cytosol. ATP:D-ribose-5-phosphate 1-phosphotransferase (EC 2.7.1.18), encoded by 1423754_._3_._peg_._385.
- CTP + 1,2-diisohexadecanoyl-sn-glycerol 3-phosphate <-> PPi + H+ + CDP-1,2-diisohexadecanoylglycerol in the cytosol. isohexadecanoyl-phosphatidate cytidylyltransferase (EC 2.7.7.41), encoded by 1423754_._3_._peg_._531.
- Glycerol-3-phosphate + CDP-1,2-diisohexadecanoylglycerol <-> CMP + Diisohexadecanoylphosphatidylglycerophosphate in the cytosol. isohexadecanoyl-CDPdiacylglycerol:sn-glycerol-3-phosphate 3-phosphatidyltransferase (EC 2.7.8.5), encoded by 1423754_._3_._peg_._1370.
- CMP-N-acetylneuraminate + GT1a <-> CMP + H+ + GQ1 in the cytosol. rxn03463 (EC 2.4.99.8), encoded by 1423754_._3_._peg_._1118.
- Neu5Ac + GT1b <-> H2O + GQ1 in the cytosol. Acylneuraminyl hydrolase (EC 3.2.1.18), encoded by 1423754_._3_._peg_._281.
- H2O + LACT <-> D-Glucose + Galactose in the cytosol. Lactose galactohydrolase (EC 3.2.1.108, 3.2.1.23), encoded by 1423754_._3_._peg_._1244 or 1423754_._3_._peg_._1244.
- H2O + Maltopentaose <-> D-Glucose + Maltotetraose in the cytosol. Maltodextrin glucosidase (maltopentaose), encoded by 1423754_._3_._peg_._1194.
- H2O + Maltohexaose <-> D-Glucose + Maltopentaose in the cytosol. Maltodextrin glucosidase (maltohexaose), encoded by 1423754_._3_._peg_._1194.
- H2O + Maltotetraose <-> D-Glucose + Amylotriose in the cytosol. Maltodextrin glucosidase (maltotetraose), encoded by 1423754_._3_._peg_._1194.
- D-Glucose <-> D-Fructose in the cytosol. D-glucose aldose-ketose-isomerase (EC 5.3.1.5), encoded by 1423754_._3_._peg_._398.
- ATP + D-Fructose <-> ADP + H+ + D-fructose-6-phosphate in the cytosol. ATP:D-fructose 6-phosphotransferase (EC 2.7.1.1, 2.7.1.4), encoded by 1423754_._3_._peg_._619.
- ITP + D-fructose-6-phosphate <-> H+ + IDP + D-fructose-1,6-bisphosphate in the cytosol. ITP:D-fructose-6-phosphate 1-phosphotransferase (EC 2.7.1.11), encoded by 1423754_._3_._peg_._1238 or 1423754_._3_._peg_._1239.
- UTP + D-fructose-6-phosphate <-> UDP + H+ + D-fructose-1,6-bisphosphate in the cytosol. UTP:D-fructose-6-phosphate 1-phosphotransferase (EC 2.7.1.11), encoded by 1423754_._3_._peg_._1238 or 1423754_._3_._peg_._1239.
- ADP + D-fructose-6-phosphate <-> AMP + 2 H+ + D-fructose-1,6-bisphosphate in the cytosol. ADP:D-fructose-6-phosphate 1-phosphotransferase (EC 2.7.1.146), encoded by 1423754_._3_._peg_._1313 or 1423754_._3_._peg_._815.
- CTP + D-fructose-6-phosphate <-> H+ + CDP + D-fructose-1,6-bisphosphate in the cytosol. CTP:D-fructose-6-phosphate 1-phosphotransferase (EC 2.7.1.11), encoded by 1423754_._3_._peg_._1238 or 1423754_._3_._peg_._1239.
- D-mannose-6-phosphate <-> D-fructose-6-phosphate in the cytosol. D-mannose-6-phosphate aldose-ketose-isomerase (EC 5.3.1.8), encoded by 1423754_._3_._peg_._1464.
- D-glucose-6-phosphate <-> D-fructose-6-phosphate in the cytosol. D-glucose-6-phosphate aldose-ketose-isomerase (EC 5.3.1.9), encoded by 1423754_._3_._peg_._398.
- H2O + Maltoheptaose <-> D-Glucose + Maltohexaose in the cytosol. Maltodextrin glucosidase (maltoheptaose), encoded by 1423754_._3_._peg_._1194.
- H2O + alpha-Methyl-D-glucoside <-> D-Glucose + Methanol in the cytosol. beta-glucosidase (methyl-alpha-D-glucoside) (EC 3.2.1.21), encoded by 1423754_._3_._peg_._281.
- H2O + beta-Methylglucoside <-> D-Glucose + Methanol in the cytosol. beta-glucosidase (EC 3.2.1.21), encoded by 1423754_._3_._peg_._281.
- H2O + GA1 <-> Galactose + GA2 in the cytosol. Gal-beta1->3GalNAc-beta1->4Gal-beta1->4Glc-beta1->1'Cer galactohydrolase (EC 3.2.1.23), encoded by 1423754_._3_._peg_._1244.
- H2O + GM2 <-> Neu5Ac + GA2 in the cytosol. rxn06752 (EC 3.2.1.18), encoded by 1423754_._3_._peg_._281.
- Neu5Ac + LacCer <-> H2O + GM3 in the cytosol. rxn06394 (EC 3.2.1.18), encoded by 1423754_._3_._peg_._281.
- H2O + GT1b <-> Neu5Ac + GD1b in the cytosol. rxn03467 (EC 3.2.1.18), encoded by 1423754_._3_._peg_._281.
- Neu5Ac + GM1 <-> H2O + GD1a in the cytosol. rxn06760 (EC 3.2.1.18), encoded by 1423754_._3_._peg_._281.
- CMP-N-acetylneuraminate + GD1a <-> CMP + H+ + GT1b in the cytosol. rxn03185 (EC 2.4.99.8), encoded by 1423754_._3_._peg_._1118.
- CMP-N-acetylneuraminate + GM1 <-> CMP + H+ + GD1b in the cytosol. rxn06759 (EC 2.4.99.8), encoded by 1423754_._3_._peg_._1118.
- ATP + Nucleoside phosphate <-> ADP + NDP in the cytosol. ATP:nucleoside-phosphate phosphotransferase (EC 2.7.4.4), encoded by 1423754_._3_._peg_._1115.
- CTP + 1,2-ditetradec-7-enoyl-sn-glycerol 3-phosphate <-> PPi + H+ + CDP-1,2-ditetradec-7-enoylglycerol in the cytosol. CDP-diacylglycerol synthetase (n-C14:1) (EC 2.7.7.41), encoded by 1423754_._3_._peg_._531.
- Glycerol-3-phosphate + CDP-1,2-ditetradec-7-enoylglycerol <-> CMP + Phosphatidylglycerophosphate ditetradec-7-enoyl in the cytosol. Phosphatidylglycerol synthase (n-C14:1) (EC 2.7.8.5), encoded by 1423754_._3_._peg_._1370.
- H2O + Glycerophosphoglycerol <-> H+ + Glycerol-3-phosphate + Glycerol in the cytosol. Glycerophosphodiester phosphodiesterase (Glycerophosphoglycerol) (EC 3.1.4.46), encoded by 1423754_._3_._peg_._261 or 1423754_._3_._peg_._447.
- Glycerol-3-phosphate + CDP-1,2-diisopentadecanoylglycerol <-> CMP + Diisopentadecanoylphosphatidylglycerophosphate in the cytosol. isopentadecanoyl-CDPdiacylglycerol:sn-glycerol-3-phosphate 3-phosphatidyltransferase (EC 2.7.8.5), encoded by 1423754_._3_._peg_._1370.
- Glycerol-3-phosphate + CDP-1,2-dianteisopentadecanoylglycerol <-> CMP + Dianteisopentadecanoylphosphatidylglycerophosphate in the cytosol. anteisopentadecanoyl-CDPdiacylglycerol:sn-glycerol-3-phosphate 3-phosphatidyltransferase (EC 2.7.8.5), encoded by 1423754_._3_._peg_._1370.
- Glycerol-3-phosphate + CDP-1,2-dihexadecanoylglycerol <-> CMP + Phosphatidylglycerophosphate dihexadecanoyl in the cytosol. Phosphatidylglycerol synthase (n-C16:0) (EC 2.7.8.5), encoded by 1423754_._3_._peg_._1370.
- Glycerol-3-phosphate + CDP-1,2-dioctadec-11-enoylglycerol <-> CMP + Phosphatidylglycerophosphate dioctadec-11-enoyl in the cytosol. Phosphatidylglycerol synthase (n-C18:1) (EC 2.7.8.5), encoded by 1423754_._3_._peg_._1370.
- Glycerol-3-phosphate + CDP-1,2-dioctadecanoylglycerol <-> CMP + Phosphatidylglycerophosphate dioctadecanoyl in the cytosol. Phosphatidylglycerol synthase (n-C18:0) (EC 2.7.8.5), encoded by 1423754_._3_._peg_._1370.
- Glycerol-3-phosphate + CDP-1,2-dianteisoheptadecanoylglycerol <-> CMP + Dianteisoheptadecanoylphosphatidylglycerophosphate in the cytosol. anteisoheptadecanoyl-CDPdiacylglycerol:sn-glycerol-3-phosphate 3-phosphatidyltransferase (EC 2.7.8.5), encoded by 1423754_._3_._peg_._1370.
- H2O + Dianteisoheptadecanoylphosphatidylglycerophosphate -> Phosphate + H+ + Dianteisoheptadecanoylphosphatidylglycerol in the cytosol. anteisoheptadecanoyl-Phosphatidylglycerophosphate phosphohydrolase (EC 3.1.3.27), no gene assigned.
- 2 Dianteisoheptadecanoylphosphatidylglycerol -> Glycerol + Anteisoheptadecanoylcardiolipin (B. subtilis) in the cytosol. anteisoheptadecanoyl-cardiolipin synthase, no gene assigned.
- Glycerol-3-phosphate + CDP-1,2-ditetradecanoylglycerol <-> CMP + Phosphatidylglycerophosphate ditetradecanoyl in the cytosol. Phosphatidylglycerol synthase (n-C14:0) (EC 2.7.8.5), encoded by 1423754_._3_._peg_._1370.
- Glycerol-3-phosphate + CDP-1,2-diisoheptadecanoylglycerol <-> CMP + Diisoheptadecanoylphosphatidylglycerophosphate in the cytosol. isoheptadecanoyl-CDPdiacylglycerol:sn-glycerol-3-phosphate 3-phosphatidyltransferase (EC 2.7.8.5), encoded by 1423754_._3_._peg_._1370.
- H2O + Diisoheptadecanoylphosphatidylglycerophosphate -> Phosphate + H+ + Diisoheptadecanoylphosphatidylglycerol in the cytosol. isoheptadecanoyl-Phosphatidylglycerophosphate phosphohydrolase (EC 3.1.3.27), no gene assigned.
- 2 Diisoheptadecanoylphosphatidylglycerol -> Glycerol + Isoheptadecanoylcardiolipin (B. subtilis) in the cytosol. isoheptadecanoyl-cardiolipin synthase, no gene assigned.
- Glycerol-3-phosphate + CDP-1,2-diisotetradecanoylglycerol <-> CMP + Diisotetradecanoylphosphatidylglycerophosphate in the cytosol. isotetradecanoyl-CDPdiacylglycerol:sn-glycerol-3-phosphate 3-phosphatidyltransferase (EC 2.7.8.5), encoded by 1423754_._3_._peg_._1370.
- Glycerol-3-phosphate + CDP-1,2-didodecanoylglycerol <-> CMP + Phosphatidylglycerophosphate didodecanoyl in the cytosol. Phosphatidylglycerol synthase (n-C12:0) (EC 2.7.8.5), encoded by 1423754_._3_._peg_._1370.
- Glycerol-3-phosphate + CDP-1,2-dihexadec-9-enoylglycerol <-> CMP + Phosphatidylglycerophosphate dihexadec-9-enoyl in the cytosol. Phosphatidylglycerol synthase (n-C16:1) (EC 2.7.8.5), encoded by 1423754_._3_._peg_._1370.
- 2 H+ + Glycerol-3-phosphate + ocdca -> H2O + 2-octadecanoyl-sn-glycerol 3-phosphate in the cytosol. Lysophospholipase L2 (2-acylglycerophosphotidate, n-C18:0) (EC 3.1.1.5), no gene assigned.
- H+ + ocdca + 2-octadecanoyl-sn-glycerol 3-phosphate -> H2O + 1,2-dioctadecanoyl-sn-glycerol 3-phosphate in the cytosol. Phospholipase A1 (phosphatidate, n-C18:0) (periplasm) (EC 3.1.1.32), no gene assigned.
- CTP + 1,2-dioctadecanoyl-sn-glycerol 3-phosphate <-> PPi + H+ + CDP-1,2-dioctadecanoylglycerol in the cytosol. CDP-diacylglycerol synthetase (n-C18:0) (EC 2.7.7.41), encoded by 1423754_._3_._peg_._531.
- ADP + 1,2-dioctadecanoyl-sn-glycerol 3-phosphate -> ATP + 1,2-Diacyl-sn-glycerol dioctadecanoyl in the cytosol. diacylglycerol kinase (n-C18:0) (EC 2.7.1.107), no gene assigned.
- UDP-glucose + 1,2-Diacyl-sn-glycerol dioctadecanoyl -> UDP + Monoglucosyl-1,2 distearoylglycerol in the cytosol. stearoyl-UDP-glucosyltransferase (monoglucosyl), no gene assigned.
- UDP-glucose + Monoglucosyl-1,2 distearoylglycerol -> UDP + Diglucosyl-1,2 distearoylglycerol in the cytosol. stearoyl-UDP-glucosyltransferase (diglucosyl), no gene assigned.
- 24 CDPglycerol + Diglucosyl-1,2 distearoylglycerol <-> 24 CMP + 24 H+ + Stearoyllipoteichoic acid (n=24), linked, unsubstituted in the cytosol. stearoyl-lipoteichoic acid synthesis (n=24), linked, unsubstituted (EC 2.7.8.12), encoded by 1423754_._3_._peg_._771.
- 24 UDP-glucose + Stearoyllipoteichoic acid (n=24), linked, unsubstituted <-> 24 UDP + Stearoyllipoteichoic acid (n=24), linked, glucose substituted in the cytosol. stearoyl-lipoteichoic acid synthesis (n=24), linked, glucose substituted (EC 2.4.1.52), encoded by 1423754_._3_._peg_._767.
- 24 ATP + 24 D-Alanine + Stearoyllipoteichoic acid (n=24), linked, unsubstituted -> 24 PPi + 24 AMP + 48 H+ + Stearoyllipoteichoic acid (n=24), linked, D-alanine substituted in the cytosol. stearoyl-lipoteichoic acid synthesis (n=24), unlinked, D-alanine substituted, encoded by 1423754_._3_._peg_._1221.
- 24 UDP-N-acetylglucosamine + Stearoyllipoteichoic acid (n=24), linked, unsubstituted -> 24 UDP + Stearoyllipoteichoic acid (n=24), linked, N-acetyl-D-glucosamine in the cytosol. stearoyl-lipoteichoic acid synthesis (n=24), linked, N-acetylglucosamine substituted (EC 2.7.8.-), no gene assigned.
- Glycerol-3-phosphate + fa12coa -> CoA + 1-anteisoheptadecanoyl-sn-glycerol 3-phosphate in the cytosol. anteisoheptadecanoyl-glycerol-3-phosphate O-acyltransferase (EC 2.3.1.15), no gene assigned.
- fa12coa + 1-anteisoheptadecanoyl-sn-glycerol 3-phosphate -> CoA + H+ + 1,2-dianteisoheptadecanoyl-sn-glycerol 3-phosphate in the cytosol. anteisoheptadecanoyl-1-acylglycerol-3-phosphate O-acyltransferase (EC 2.3.1.51), no gene assigned.
- CTP + 1,2-dianteisoheptadecanoyl-sn-glycerol 3-phosphate <-> PPi + H+ + CDP-1,2-dianteisoheptadecanoylglycerol in the cytosol. anteisoheptadecanoyl-phosphatidate cytidylyltransferase (EC 2.7.7.41), encoded by 1423754_._3_._peg_._531.
- L-Serine + CDP-1,2-dianteisoheptadecanoylglycerol -> CMP + 2 H+ + Dianteisoheptadecanoylphosphatidylserine in the cytosol. anteisoheptadecanoyl-CDPdiacylglycerol-serine O-phosphatidyltransferase (EC 2.7.8.8), no gene assigned.
- 2 H+ + Dianteisoheptadecanoylphosphatidylserine -> CO2 + Dianteisoheptadecanoylphosphatidylethanolamine in the cytosol. anteisoheptadecanoyl-phosphatidylserine decarboxylase (EC 4.1.1.65), no gene assigned.
- ADP + 1,2-dianteisoheptadecanoyl-sn-glycerol 3-phosphate -> ATP + 1,2-Dianteisoheptadecanoyl-sn-glycerol in the cytosol. anteisoheptadecanoyl-Diacylglycerol kinase (EC 2.7.1.107), no gene assigned.
- UDP-glucose + 1,2-Dianteisoheptadecanoyl-sn-glycerol -> UDP + Monoglucosyl-1,2 dianteisoheptadecanoylglycerol in the cytosol. anteisoheptadecanoyl-UDP-glucosyltransferase (monoglucosyl), no gene assigned.
- UDP-glucose + Monoglucosyl-1,2 dianteisoheptadecanoylglycerol -> UDP + Diglucosyl-1,2 dianteisoheptadecanoylglycerol in the cytosol. anteisoheptadecanoyl-UDP-glucosyltransferase (diglucosyl), no gene assigned.
- 24 CDPglycerol + Diglucosyl-1,2 dianteisoheptadecanoylglycerol <-> 24 CMP + 24 H+ + Anteisoheptadecanoyllipoteichoic acid (n=24), linked, unsubstituted in the cytosol. anteisoheptadecanoyl-lipoteichoic acid synthesis (n=24), linked, unsubstituted (EC 2.7.8.12), encoded by 1423754_._3_._peg_._771.
- 24 UDP-glucose + Anteisoheptadecanoyllipoteichoic acid (n=24), linked, unsubstituted <-> 24 UDP + Anteisoheptadecanoyllipoteichoic acid (n=24), linked, glucose substituted in the cytosol. anteisoheptadecanoyl-lipoteichoic acid synthesis (n=24), linked, glucose substituted (EC 2.4.1.52), encoded by 1423754_._3_._peg_._767.
- 24 ATP + 24 D-Alanine + Anteisoheptadecanoyllipoteichoic acid (n=24), linked, unsubstituted -> 24 PPi + 24 AMP + 48 H+ + Anteisoheptadecanoyllipoteichoic acid (n=24), linked, D-alanine substituted in the cytosol. anteisoheptadecanoyl-lipoteichoic acid synthesis (n=24), unlinked, D-alanine substituted, encoded by 1423754_._3_._peg_._1221.
- 24 UDP-N-acetylglucosamine + Anteisoheptadecanoyllipoteichoic acid (n=24), linked, unsubstituted -> 24 UDP + Anteisoheptadecanoyllipoteichoic acid (n=24), linked, N-acetyl-D-glucosamine in the cytosol. anteisoheptadecanoyl-lipoteichoic acid synthesis (n=24), linked, N-acetylglucosamine substituted (EC 2.7.8.-), no gene assigned.
- Glycerol-3-phosphate + fa11coa -> CoA + 1-isoheptadecanoyl-sn-glycerol 3-phosphate in the cytosol. isoheptadecanoyl-glycerol-3-phosphate O-acyltransferase (EC 2.3.1.15), no gene assigned.
- fa11coa + 1-isoheptadecanoyl-sn-glycerol 3-phosphate -> CoA + H+ + 1,2-diisoheptadecanoyl-sn-glycerol 3-phosphate in the cytosol. isoheptadecanoyl-1-acylglycerol-3-phosphate O-acyltransferase (EC 2.3.1.51), no gene assigned.
- CTP + 1,2-diisoheptadecanoyl-sn-glycerol 3-phosphate <-> PPi + H+ + CDP-1,2-diisoheptadecanoylglycerol in the cytosol. isoheptadecanoyl-phosphatidate cytidylyltransferase (EC 2.7.7.41), encoded by 1423754_._3_._peg_._531.
- L-Serine + CDP-1,2-diisoheptadecanoylglycerol -> CMP + 2 H+ + Diisoheptadecanoylphosphatidylserine in the cytosol. isoheptadecanoyl-CDPdiacylglycerol-serine O-phosphatidyltransferase (EC 2.7.8.8), no gene assigned.
- 2 H+ + Diisoheptadecanoylphosphatidylserine -> CO2 + Diisoheptadecanoylphosphatidylethanolamine in the cytosol. isoheptadecanoyl-phosphatidylserine decarboxylase (EC 4.1.1.65), no gene assigned.
- ADP + 1,2-diisoheptadecanoyl-sn-glycerol 3-phosphate -> ATP + 1,2-Diisoheptadecanoyl-sn-glycerol in the cytosol. isoheptadecanoyl-Diacylglycerol kinase (EC 2.7.1.107), no gene assigned.
- UDP-glucose + 1,2-Diisoheptadecanoyl-sn-glycerol -> UDP + Monoglucosyl-1,2 diisoheptadecanoylglycerol in the cytosol. isoheptadecanoyl-UDP-glucosyltransferase (monoglucosyl), no gene assigned.
- UDP-glucose + Monoglucosyl-1,2 diisoheptadecanoylglycerol -> UDP + Diglucosyl-1,2 diisoheptadecanoylglycerol in the cytosol. isoheptadecanoyl-UDP-glucosyltransferase (diglucosyl), no gene assigned.
- 24 CDPglycerol + Diglucosyl-1,2 diisoheptadecanoylglycerol <-> 24 CMP + 24 H+ + Isoheptadecanoyllipoteichoic acid (n=24), linked, unsubstituted in the cytosol. isoheptadecanoyl-lipoteichoic acid synthesis (n=24), linked, unsubstituted (EC 2.7.8.12), encoded by 1423754_._3_._peg_._771.
- 24 UDP-glucose + Isoheptadecanoyllipoteichoic acid (n=24), linked, unsubstituted <-> 24 UDP + Isoheptadecanoyllipoteichoic acid (n=24), linked, glucose substituted in the cytosol. isoheptadecanoyl-lipoteichoic acid synthesis (n=24), linked, glucose substituted (EC 2.4.1.52), encoded by 1423754_._3_._peg_._767.
- 24 ATP + 24 D-Alanine + Isoheptadecanoyllipoteichoic acid (n=24), linked, unsubstituted -> 24 PPi + 24 AMP + 48 H+ + Isoheptadecanoyllipoteichoic acid (n=24), linked, D-alanine substituted in the cytosol. isoheptadecanoyl-lipoteichoic acid synthesis (n=24), unlinked, D-alanine substituted, encoded by 1423754_._3_._peg_._1221.
- 24 UDP-N-acetylglucosamine + Isoheptadecanoyllipoteichoic acid (n=24), linked, unsubstituted -> 24 UDP + Isoheptadecanoyllipoteichoic acid (n=24), linked, N-acetyl-D-glucosamine in the cytosol. isoheptadecanoyl-lipoteichoic acid synthesis (n=24), linked, N-acetylglucosamine substituted (EC 2.7.8.-), no gene assigned.
- NADH + H+ + Menaquinone 8 -> NAD + Menaquinol 8 in the cytosol. NADH dehydrogenase (menaquinone-8 & 0 protons) (EC 1.6.5.3), encoded by 1423754_._3_._peg_._1322 or 1423754_._3_._peg_._403.
- NADH + H+ + 2-Demethylmenaquinone 8 <-> NAD + 2-Demethylmenaquinol 8 in the cytosol. quinone reductase (EC 1.6.5.2, 1.6.5.3), encoded by 1423754_._3_._peg_._1322 or 1423754_._3_._peg_._403.
- NAD + (R)-Mandelate <-> NADH + H+ + Benzoylformate in the cytosol. rxn02687 (EC 1.1.1.379, 1.2.1.-), encoded by 1423754_._3_._peg_._184.
- ATP + Volemulose <-> ADP + Sedoheptulose 1-phosphate in the cytosol. ATP:sedoheptulose 1-phosphotransferase (EC 2.7.1.3), encoded by 1423754_._3_._peg_._43.
- NADH + 2 H+ + Riboflavin <-> NAD + Reduced riboflavin in the cytosol. reduced-riboflavin:NAD+ oxidoreductase (EC 1.5.1.30, 1.5.1.41), encoded by 1423754_._3_._peg_._1121.
- NAD + TTP <-> NADP + H+ + dTDP in the cytosol. NAD kinase (dTTP) (EC 2.7.1.23), encoded by 1423754_._3_._peg_._1385.
- H2O + gly-pro-L -> Glycine + L-Proline in the cytosol. methionyl aminopeptidase, encoded by 1423754_._3_._peg_._1407 or 1423754_._3_._peg_._1125.
- CTP + 1,2-diisotetradecanoyl-sn-glycerol 3-phosphate <-> PPi + H+ + CDP-1,2-diisotetradecanoylglycerol in the cytosol. isotetradecanoyl-phosphatidate cytidylyltransferase (EC 2.7.7.41), encoded by 1423754_._3_._peg_._531.
- L-Lactate + Ubiquinone-8 -> Pyruvate + Ubiquinol-8 in the cytosol. lactate oxidation (EC 1.1.2.3), encoded by 1423754_._3_._peg_._1003 or 1423754_._3_._peg_._1254 or 1423754_._3_._peg_._1586 or 1423754_._3_._peg_._1709.